Glycerolipid metabolism in Limosilactobacillus fermentum 3872
Subsystem of Lactobacillus fermentum 3872 (Tjmoutinho/Lactobacillus), a genome-scale metabolic model of Limosilactobacillus fermentum 3872. It holds 4 reactions and 10 genes.
The model file names no subsystems; reactions are grouped by the subsystem or pathway that their identifiers have in BiGG, VMH, KEGG or MetaCyc, so a group may be only a fragment of its pathway.

- NAD + Glycerol <=> NADH + H+ + Glycerone in the cytosol. glycerol:NAD+ 2-oxidoreductase (EC 1.1.1.6), encoded by 1381124_._3_._peg_._1535 or 1381124_._3_._peg_._1535.
- ATP + Glycerol <=> ADP + H+ + Glycerol-3-phosphate in the cytosol. ATP:glycerol 3-phosphotransferase (EC 2.7.1.30), encoded by 1381124_._3_._peg_._2172.
- NAD + Glycerol <=> NADH + H+ + D-Glyceraldehyde in the cytosol. Glycerol:NAD+ oxidoreductase (EC 1.1.1.-, 1.1.1.1, 1.1.1.21), encoded by 1381124_._3_._peg_._1412 or 1381124_._3_._peg_._1461 or 1381124_._3_._peg_._256 or 1381124_._3_._peg_._508 or 1381124_._3_._peg_._748 or 1381124_._3_._peg_._864 or 1381124_._3_._peg_._962.
- NAD + 1,3-Propanediol <=> NADH + H+ + 3-Hydroxypropanal in the cytosol. propane-1,3-diol:NAD+ 1-oxidoreductase (EC 1.1.1.202), encoded by 1381124_._3_._peg_._2110 or 1381124_._3_._peg_._2110.